Fructose and mannose metabolism in Streptomyces coelicolor A3(2)
Subsystem of modelS (sulheim/iKS1317), a genome-scale metabolic model of Streptomyces coelicolor A3(2). It holds 5 reactions and 4 genes.
The model file names no subsystems; reactions are grouped by the subsystem or pathway that their identifiers have in BiGG, VMH, KEGG or MetaCyc, so a group may be only a fragment of its pathway.

reaction | equation | compartment | EC | gene rule | PMID
BFBP: beta-D-Fructose 1,6-bisphosphate 1-phosphohydrolase | beta-D-Fructose 1,6-bisphosphate + H2O <-> beta-D-Fructose 6-phosphate + Phosphate | cytoplasm | 3.1.3.11 | glpX [SCO5047] | -
KHK: D-fructose 1-phosphotransferase | ATP + D-Fructose -> ADP + D-Fructose 1-phosphate + H+ | cytoplasm | 2.7.1.3 | - | -
FBA2: D-Fructose 1-phosphate D-glyceraldehyde-3-phosphate-lyase | D-Fructose 1-phosphate <-> Dihydroxyacetone phosphate + D-Glyceraldehyde | cytoplasm | 4.1.2.13 | SCO3649 | -
MAN1PT: mannose-1-phosphate guanylyltransferase | GTP + H+ + D-Mannose 1-phosphate -> GDP-D-mannose + Diphosphate | cytoplasm | 2.7.7.13 | SC1A8A.08c [SCO1388] or SCE34.20c [SCO3039] | -
RMNt: L-rhamnose transport via proton symport | H+ [extracellular] + L-Rhamnose [extracellular] -> H+ [cytoplasm] + L-Rhamnose [cytoplasm] | several | - | - | -